# 2-Oxocarboxylic acid metabolism - Plasmodium falciparum 3D7
KEGG pathway pfa01210
Organism: Plasmodium falciparum 3D7 (Eukaryotes > Protists > Alveolates > Apicomplexans)
Projected from a reference pathway through KEGG orthologs, so not all of it need apply to this organism.
Class: Pathway map

2-Oxocarboxylic acids, also called 2-oxo acids and alpha-keto acids, are the most elementary set of metabolites that includes pyruvate (2-oxopropanoate), 2-oxobutanoate, oxaloacetate (2-oxosuccinate) and 2-oxoglutarate. This diagram illustrates the architecture of chain extension and modification reaction modules for 2-oxocarboxylic acids. The chain extension module RM001 is a tricarboxylic pathway where acetyl-CoA derived carbon is used to extend the chain length by one. The chain modification modules RM002 (including RM032) and RM033, together with a reductive amination step (RC00006 or RC00036), generate basic and branched-chain amino acids, respectively. The modification module RM030 is used in the biosynthesis of glucosinolates, a class of plant secondary metabolites, for conversion to oxime followed by addition of thio-glucose moiety. Furthermore, the chain extension from 2-oxoadipate to 2-oxosuberate is followed by coenzyme B biosynthesis in methonogenic archaea.

Citrate cycle, first carbon oxidation, oxaloacetate => 2-oxoglutarate (module M00010, complete in this genome):
1. Oxaloacetate + Acetyl-CoA => Citrate. Citrate + CoA <=> Acetyl-CoA + H2O + Oxaloacetate (R00351, EC 2.3.3.1). Catalysed by citrate synthase: PF3D7_1022500.
2. Citrate => Isocitrate. Citrate <=> cis-Aconitate + H2O (R01325, EC 4.2.1.3). Catalysed by aconitate hydratase: PF3D7_1342100. Then: Isocitrate <=> cis-Aconitate + H2O (R01900, EC 4.2.1.3). Catalysed by aconitate hydratase: PF3D7_1342100. Alternatively: Citrate <=> Isocitrate (R01324, EC 4.2.1.3). Catalysed by aconitate hydratase: PF3D7_1342100.
3. Isocitrate => 2-Oxoglutarate. Isocitrate + NADP+ <=> Oxalosuccinate + NADPH + H+ (R01899, EC 1.1.1.42). Catalysed by isocitrate dehydrogenase: PF3D7_1345700. Then: Oxalosuccinate <=> 2-Oxoglutarate + CO2 (R00268, EC 1.1.1.42). Catalysed by isocitrate dehydrogenase: PF3D7_1345700. Alternatively: Isocitrate + NADP+ <=> 2-Oxoglutarate + CO2 + NADPH + H+ (R00267, EC 1.1.1.42). Catalysed by isocitrate dehydrogenase: PF3D7_1345700.

Further reactions:
  Links 2-Oxoglutarate + L-Phenylalanine and L-Glutamate + Phenylpyruvate. L-Phenylalanine + 2-Oxoglutarate <=> Phenylpyruvate + L-Glutamate (R00694, EC 2.6.1.1). Catalysed by aspartate aminotransferase, mitochondrial: PF3D7_0204500.
  Links 2-Oxoglutarate + L-Tyrosine and L-Glutamate + 3-(4-Hydroxyphenyl)pyruvate. L-Tyrosine + 2-Oxoglutarate <=> 3-(4-Hydroxyphenyl)pyruvate + L-Glutamate (R00734, EC 2.6.1.1). Catalysed by aspartate aminotransferase, mitochondrial: PF3D7_0204500.
  2-Oxoglutarate => Succinyl-CoA. 2-Oxoglutarate + CoA + NAD+ <=> Succinyl-CoA + CO2 + NADH + H+ (R08549, EC 1.2.1.105). Catalysed by 2-oxoglutarate dehydrogenase E1 component: PF3D7_0820700; dihydrolipoyl dehydrogenase: PF3D7_0815900, PF3D7_1232200; 2-oxoglutarate dehydrogenase E2 component (dihydrolipoamide succinyltransferase): PF3D7_1320800.
  2-Oxoadipate => Glutaryl-CoA. 2-Oxoadipate + CoA + NAD+ <=> Glutaryl-CoA + CO2 + NADH + H+ (R01933, EC 1.2.1.-). Catalysed by dihydrolipoyl dehydrogenase: PF3D7_0815900, PF3D7_1232200; 2-oxoglutarate dehydrogenase E2 component (dihydrolipoamide succinyltransferase): PF3D7_1320800.
  Pyruvate => Acetyl-CoA. Pyruvate + CoA + NAD+ <=> Acetyl-CoA + CO2 + NADH + H+ (R00209, EC 1.2.1.104). Catalysed by pyruvate dehydrogenase E1 component subunit alpha: PF3D7_1124500; pyruvate dehydrogenase E1 component subunit beta: PF3D7_1446400; dihydrolipoyl dehydrogenase: PF3D7_0815900, PF3D7_1232200; pyruvate dehydrogenase E2 component (dihydrolipoyllysine-residue acetyltransferase): PF3D7_1020800.
  3-Methyl-2-oxobutanoic acid => 2-Methylpropanoyl-CoA. 3-Methyl-2-oxobutanoic acid + CoA + NAD+ <=> 2-Methylpropanoyl-CoA + CO2 + NADH + H+ (R01210, EC 1.2.1.25). Catalysed by 2-oxoisovalerate dehydrogenase E1 component subunit alpha: PF3D7_1312600; 2-oxoisovalerate dehydrogenase E1 component subunit beta: PF3D7_0504600; dihydrolipoyl dehydrogenase: PF3D7_0815900, PF3D7_1232200; 2-oxoisovalerate dehydrogenase E2 component (dihydrolipoyl transacylase): PF3D7_0303700.
  (S)-3-Methyl-2-oxopentanoic acid => (S)-2-Methylbutanoyl-CoA. (S)-3-Methyl-2-oxopentanoic acid + CoA + NAD+ <=> (S)-2-Methylbutanoyl-CoA + CO2 + NADH + H+ (R03171, EC 1.2.1.25). Catalysed by 2-oxoisovalerate dehydrogenase E1 component subunit alpha: PF3D7_1312600; 2-oxoisovalerate dehydrogenase E1 component subunit beta: PF3D7_0504600; dihydrolipoyl dehydrogenase: PF3D7_0815900, PF3D7_1232200; 2-oxoisovalerate dehydrogenase E2 component (dihydrolipoyl transacylase): PF3D7_0303700.
  Oxaloacetate <=> L-Aspartate. L-Aspartate + 2-Oxoglutarate <=> Oxaloacetate + L-Glutamate (R00355, EC 2.6.1.1). Catalysed by aspartate aminotransferase, mitochondrial: PF3D7_0204500.
  4-Methyl-2-oxopentanoate => 3-Methylbutanoyl-CoA. 4-Methyl-2-oxopentanoate + CoA + NAD+ <=> 3-Methylbutanoyl-CoA + CO2 + NADH + H+ (R01651, EC 1.2.1.25). Catalysed by 2-oxoisovalerate dehydrogenase E1 component subunit alpha: PF3D7_1312600; 2-oxoisovalerate dehydrogenase E1 component subunit beta: PF3D7_0504600; dihydrolipoyl dehydrogenase: PF3D7_0815900, PF3D7_1232200; 2-oxoisovalerate dehydrogenase E2 component (dihydrolipoyl transacylase): PF3D7_0303700.

Modules complete in this genome:
  Citrate cycle, first carbon oxidation, oxaloacetate => 2-oxoglutarate (M00010)
  Pyruvate oxidation, pyruvate => acetyl-CoA (M00307)
